biotin biosynthesis I in [Clostridium] hylemonae DSM 15053
Subsystem of . (ModelSEED/MicrobiomeNotebooks), a genome-scale metabolic model of [Clostridium] hylemonae DSM 15053. It holds 6 reactions and 5 genes.
The model file names no subsystems; reactions are grouped by the subsystem or pathway that their identifiers have in BiGG, VMH, KEGG or MetaCyc, so a group may be only a fragment of its pathway.

reaction | equation | compartment | EC | gene rule | PMID
rxn47768_c0: 3-oxo-glutaryl-[acp] methyl ester synthase | Malonyl-acyl-carrierprotein- + Malonyl-acp-methyl-ester ⇌ CO2 + ACP + 3-Ketoglutaryl-ACP-methyl-ester | cytosol | - | CNBDFB_14465 | -
rxn21857_c0: 3-oxo-glutaryl-[acp] methyl ester reductase | NADPH + H+ + 3-Ketoglutaryl-ACP-methyl-ester ⇌ NADP + 3-Hydroxyglutaryl-ACP-methyl-ester | cytosol | 1.1.1.100 | CNBDFB_14470 | -
rxn21858_c0: RXN-11477 | 3-Hydroxyglutaryl-ACP-methyl-ester → H2O + Enoylglutaryl-ACP-methyl-esters | cytosol | 4.2.1.59 | CNBDFB_14455 | -
rxn21861_c0: 3-oxo-pimeloyl-[acp] methyl ester reductase | NADPH + H+ + 3-Ketopimeloyl-ACP-methyl-esters ⇌ NADP + 3-hydroxypimeloyl-ACP-methyl-esters | cytosol | 1.1.1.100 | CNBDFB_03040 or CNBDFB_14470 or CNBDFB_14470 | -
rxn21862_c0: RXN-11481 | 3-hydroxypimeloyl-ACP-methyl-esters → H2O + Enoylpimeloyl-ACP-methyl-esters | cytosol | 4.2.1.59 | CNBDFB_14455 | -
rxn21863_c0: RXN-11482 | NADPH + H+ + Enoylpimeloyl-ACP-methyl-esters ⇌ NADP + O-[S-(6-methoxycarbonylhexanoyl)pantetheine-4'-phosphoryl]-L-serine(1-) residue | cytosol | 1.3.1.10 | CNBDFB_14480 | -